Phenylalanine, tyrosine and tryptophan biosynthesis - Bifidobacterium breve JCM 7017
KEGG pathway bbrj00400
Organism: Bifidobacterium breve JCM 7017 (Prokaryotes > Bacteria > Actinomycetota > Bifidobacterium)
Projected from a reference pathway through KEGG orthologs, so not all of it need apply to this organism.
Class: Metabolism > Amino acid metabolism

Shikimate pathway, phosphoenolpyruvate + erythrose-4P => chorismate (module M00022, partly present):
Step 1: Phosphoenolpyruvate + D-Erythrose 4-phosphate => 2-Dehydro-3-deoxy-D-arabino-heptonate 7-phosphate. Phosphoenolpyruvate + D-Erythrose 4-phosphate + H2O <=> 2-Dehydro-3-deoxy-D-arabino-heptonate 7-phosphate + Orthophosphate (R01826, EC 2.5.1.54). Catalysed by 3-deoxy-7-phosphoheptulonate synthase: B7017_1892, B7017_1893.
Step 2: 2-Dehydro-3-deoxy-D-arabino-heptonate 7-phosphate => 3-Dehydroquinate. 2-Dehydro-3-deoxy-D-arabino-heptonate 7-phosphate <=> 3-Dehydroquinate + Orthophosphate (R03083, EC 4.2.3.4). Catalysed by shikimate kinase / 3-dehydroquinate synthase: B7017_0871.
Step 3: 3-Dehydroquinate <=> 3-Dehydroshikimate. 3-Dehydroquinate <=> 3-Dehydroshikimate + H2O (R03084, EC 4.2.1.10). Catalysed by 3-dehydroquinate dehydratase II: B7017_0872.
Step 4: 3-Dehydroshikimate <=> Shikimate. Reaction R02413. No gene is listed for this step.
Step 5: Shikimate => Shikimate 3-phosphate. ATP + Shikimate <=> ADP + Shikimate 3-phosphate (R02412, EC 2.7.1.71). Catalysed by shikimate kinase / 3-dehydroquinate synthase: B7017_0871.
Step 6: Shikimate 3-phosphate <=> 5-O-(1-Carboxyvinyl)-3-phosphoshikimate. Phosphoenolpyruvate + Shikimate 3-phosphate <=> Orthophosphate + 5-O-(1-Carboxyvinyl)-3-phosphoshikimate (R03460, EC 2.5.1.19). Catalysed by 3-phosphoshikimate 1-carboxyvinyltransferase: B7017_0743.
Step 7: 5-O-(1-Carboxyvinyl)-3-phosphoshikimate => Chorismate. 5-O-(1-Carboxyvinyl)-3-phosphoshikimate <=> Chorismate + Orthophosphate (R01714, EC 4.2.3.5). Catalysed by chorismate synthase: B7017_0870.

Phenylalanine biosynthesis, chorismate => phenylpyruvate => phenylalanine (module M00024, partly present):
Step 1: Chorismate <=> Prephenate (R01715, EC 5.4.99.5). Catalysed by chorismate mutase: B7017_0267; chorismate mutase / prephenate dehydratase: B7017_1182.
Step 2: Prephenate => Phenylpyruvate. Prephenate <=> Phenylpyruvate + H2O + CO2 (R01373, EC 4.2.1.51). Catalysed by chorismate mutase / prephenate dehydratase: B7017_1182.
Step 3: Phenylpyruvate <=> L-Phenylalanine. L-Phenylalanine + 2-Oxoglutarate <=> Phenylpyruvate + L-Glutamate (R00694, EC 2.6.1.1, 2.6.1.9). Catalysed by aspartate aminotransferase: B7017_1925; histidinol-phosphate aminotransferase: B7017_1255; aspartate aminotransferase: B7017_1002.

Tyrosine biosynthesis, chorismate => HPP => tyrosine (module M00025, partly present):
Step 1: Chorismate <=> Prephenate. Reaction R01715 (B7017_0267, B7017_1182), as in step 1 of module M00024.
Step 2: Prephenate <=> 3-(4-Hydroxyphenyl)pyruvate. Prephenate + NAD+ <=> 3-(4-Hydroxyphenyl)pyruvate + CO2 + NADH + H+ (R01728, EC 1.3.1.12). Catalysed by prephenate dehydrogenase: B7017_1181.
Step 3: 3-(4-Hydroxyphenyl)pyruvate <=> L-Tyrosine. L-Tyrosine + 2-Oxoglutarate <=> 3-(4-Hydroxyphenyl)pyruvate + L-Glutamate (R00734, EC 2.6.1.1, 2.6.1.9). Catalysed by aspartate aminotransferase: B7017_1925; histidinol-phosphate aminotransferase: B7017_1255; aspartate aminotransferase: B7017_1002.

Further reactions:
  Chorismate => Anthranilate. Chorismate + Ammonia <=> Anthranilate + Pyruvate + H2O (R00985, EC 4.1.3.27). Catalysed by anthranilate synthase component I: B7017_1065.
  Chorismate => Anthranilate. Chorismate + L-Glutamine <=> Anthranilate + Pyruvate + L-Glutamate (R00986, EC 4.1.3.27). Catalysed by anthranilate synthase component I: B7017_1065.
  Anthranilate <=> N-(5-Phospho-D-ribosyl)anthranilate. N-(5-Phospho-D-ribosyl)anthranilate + Diphosphate <=> Anthranilate + 5-Phospho-alpha-D-ribose 1-diphosphate (R01073, EC 2.4.2.18). Catalysed by anthranilate phosphoribosyltransferase: B7017_1148.
  N-(5-Phospho-D-ribosyl)anthranilate <=> 1-(2-Carboxyphenylamino)-1-deoxy-D-ribulose 5-phosphate (R03509, EC 5.3.1.24). Catalysed by phosphoribosyl isomerase A: B7017_1251.
  Indoleglycerol phosphate <=> L-Tryptophan. L-Serine + Indoleglycerol phosphate <=> L-Tryptophan + D-Glyceraldehyde 3-phosphate + H2O (R02722, EC 4.2.1.20). Catalysed by tryptophan synthase alpha chain: B7017_0946; tryptophan synthase beta chain: B7017_0945.
  L-Arogenate => L-Phenylalanine. L-Arogenate <=> L-Phenylalanine + H2O + CO2 (R00691, EC 4.2.1.51). Catalysed by chorismate mutase / prephenate dehydratase: B7017_1182.
  Indoleglycerol phosphate <=> Indole. Indoleglycerol phosphate <=> Indole + D-Glyceraldehyde 3-phosphate (R02340, EC 4.2.1.20). Catalysed by tryptophan synthase alpha chain: B7017_0946; tryptophan synthase beta chain: B7017_0945.
  Indole => L-Tryptophan. L-Serine + Indole <=> L-Tryptophan + H2O (R00674, EC 4.2.1.20). Catalysed by tryptophan synthase alpha chain: B7017_0946; tryptophan synthase beta chain: B7017_0945.
